One subsystem of 1496.2356.PATRIC.KEGGprot.bhi (csbl/cdifficile_diet_interactions), a genome-scale metabolic model of an organism or community that the file does not name: 59 reactions and 56 genes.
The model file names no subsystems; reactions are grouped by the subsystem or pathway that their identifiers have in BiGG, VMH, KEGG or MetaCyc, so a group may be only a fragment of its pathway.
Gene identifiers with a prefix, such as cdc:CD196_3456, appear to be sequence matches in KEGG and can belong to other species.

reaction | equation | compartment | EC | gene rule | PMID
Dihydroorotase | N-Carbamoyl-L-aspartate + H+ ⇌ S-Dihydroorotate + H2O | cytosol | 3.5.2.3 | cdc:CD196_3456 or cdc:CD196_1398 or ful:C4N20_09200 | -
(S)-Dihydroorotate:Nad+ Oxidoreductase | NAD + S-Dihydroorotate ⇌ Orotate + NADH + H+ | cytosol | 1.3.1.14, 1.3.3.2 | tsu:Tresu_2513 or roc:HF520_15120 or cdf:CD630_01860 or abi:Aboo_0832 | -
OPRT | Orotidylic acid + PPi + H+ ⇌ PRPP + Orotate | cytosol | 2.4.2.10 | cdf:CD630_01870 | -
UMP diphosphorylase | Uracil + PRPP → PPi + H+ + UMP | cytosol | 2.4.2.9 | cdf:CD630_25950 or cdf:CD630_34790 | -
Ump Kinase | UMP + ATP + H+ ⇌ ADP + UDP | cytosol | 2.7.4.14, 2.7.4.22, 2.7.4.4 | cdf:CD630_21380 or cdc:CD196_1736 | -
ITP:uridine 5'-phosphotransferase | ITP + Uridine ⇌ H+ + IDP + UMP | cytosol | 2.7.1.48 | ial:IALB_0134 or cdc:CD196_0498 | -
ITP:cytidine 5'-phosphotransferase | ITP + Cytidine ⇌ CMP + H+ + IDP | cytosol | 2.7.1.48 | ial:IALB_0134 or cdc:CD196_0498 | -
dUTP:uridine 5'-phosphotransferase | Uridine + dUTP ⇌ dUDP + H+ + UMP | cytosol | 2.7.1.48 | ial:IALB_0134 or cdc:CD196_0498 | -
dGTP:uridine 5'-phosphotransferase | dGTP + Uridine ⇌ H+ + UMP + dGDP | cytosol | 2.7.1.48 | ial:IALB_0134 or cdc:CD196_0498 | -
GTP:uridine 5'-phosphotransferase | GTP + Uridine ⇌ GDP + H+ + UMP | cytosol | 2.7.1.48 | ial:IALB_0134 or cdc:CD196_0498 | -
UTP:uridine 5'-phosphotransferase | UTP + Uridine ⇌ UDP + H+ + UMP | cytosol | 2.7.1.48 | ial:IALB_0134 or cdc:CD196_0498 | -
dCTP:uridine 5'-phosphotransferase | Uridine + dCTP ⇌ H+ + UMP + dCDP | cytosol | 2.7.1.48 | ial:IALB_0134 or cdc:CD196_0498 | -
dTTP:uridine 5'-phosphotransferase | Uridine + TTP ⇌ H+ + UMP + dTDP | cytosol | 2.7.1.48 | ial:IALB_0134 or cdc:CD196_0498 | -
ATP:uridine 5'-phosphotransferase | ATP + Uridine ⇌ ADP + H+ + UMP | cytosol | 2.7.1.48 | ial:IALB_0134 or cdc:CD196_0498 | -
dATP:uridine 5'-phosphotransferase | dATP + Uridine ⇌ H+ + UMP + dADP | cytosol | 2.7.1.48 | ial:IALB_0134 or cdc:CD196_0498 | -
Rxnqt-4150 | H2O + UMP → Phosphate + Uridine | cytosol | 3.1.3.5 | caqu:CAQU_08040 or cdc:CD196_2377 or tco:Theco_1499 or cck:Ccar_23420 | -
Uridine:Phosphate Alpha-D-Ribosyltransferase | Phosphate + Uridine ⇌ Uracil + Ribose 1-phosphate | cytosol | 2.4.2.2, 2.4.2.3 | cdc:CD196_1085 or cdf:CD630_16600 | -
deoxyuridine:orthophosphate 2-deoxy-D-ribosyltransferase | Deoxyuridine + Phosphate ⇌ Uracil + deoxyribose-1-phosphate | cytosol | 2.4.2.1, 2.4.2.23, 2.4.2.3 | cdc:CD196_1085 or cdc:CD196_1084 or ols:Olsu_1422 | -
Thymidine:Phosphate Deoxy-Alpha-D-Ribosyltransferase | Thymidine + Phosphate ⇌ Thymine + deoxyribose-1-phosphate | cytosol | 2.4.2.2, 2.4.2.4 | cdc:CD196_1085 or cdf:CD630_16600 | -
5-Methylcytosine aminohydrolase | 5-Methylcytosine + H2O + H+ ⇌ Thymine + NH3 | cytosol | 3.5.4.1 | loki:Lokiarch_40350 | -
Cytidine:orthophosphate alpha-D-ribosyltransferase | Cytosine + Ribose 1-phosphate → Phosphate + Cytidine | cytosol | 2.4.2.2 | cdc:CD196_1085 or cdf:CD630_16600 | -
dCTP:cytidine 5'-phosphotransferase | dCTP + Cytidine ⇌ dCDP + CMP + H+ | cytosol | 2.7.1.48 | ial:IALB_0134 or cdc:CD196_0498 | -
Cytidylate Kinase | ATP + H+ + dCMP ⇌ ADP + dCDP | cytosol | 2.7.4.14, 2.7.4.25 | cdc:CD196_1736 | -
dTTP:cytidine 5'-phosphotransferase | TTP + Cytidine ⇌ CMP + H+ + dTDP | cytosol | 2.7.1.48 | ial:IALB_0134 or cdc:CD196_0498 | -
Thymidylate Kinase | ATP + H+ + dTMP ⇌ ADP + dTDP | cytosol | 2.7.4.12, 2.7.4.13, 2.7.4.9 | cdf:CD630_35500 | -
UTP:cytidine 5'-phosphotransferase | UTP + Cytidine ⇌ UDP + CMP + H+ | cytosol | 2.7.1.48 | ial:IALB_0134 or cdc:CD196_0498 | -
dUTP:cytidine 5'-phosphotransferase | dUTP + Cytidine ⇌ CMP + H+ + dUDP | cytosol | 2.7.1.48 | ial:IALB_0134 or cdc:CD196_0498 | -
dGTP:cytidine 5'-phosphotransferase | dGTP + Cytidine ⇌ CMP + H+ + dGDP | cytosol | 2.7.1.48 | ial:IALB_0134 or cdc:CD196_0498 | -
ATP:cytidine 5'-phosphotransferase | ATP + Cytidine ⇌ ADP + CMP + H+ | cytosol | 2.7.1.-, 2.7.1.213, 2.7.1.48 | ial:IALB_0134 or cdc:CD196_0498 | -
GTP:cytidine 5'-phosphotransferase | GTP + Cytidine ⇌ GDP + CMP + H+ | cytosol | 2.7.1.-, 2.7.1.48 | ial:IALB_0134 or cdc:CD196_0498 | -
dATP:cytidine 5'-phosphotransferase | dATP + Cytidine ⇌ CMP + H+ + dADP | cytosol | 2.7.1.48 | ial:IALB_0134 or cdc:CD196_0498 | -
Cytidine Deaminase | H2O + H+ + Cytidine ⇌ NH3 + Uridine | cytosol | 3.5.4.5 | cdc:CD196_0730 or cdf:CD630_24380 | -
Dihydroorotate Dehydrogenase (Ambiguous) | O2 + S-Dihydroorotate → H2O2 + Orotate | cytosol | 1.3.3.1, 1.3.98.1 | cdc:CD196_1941 | -
Dutp Pyrophosphatase | dUTP + H2O → dUMP + PPi + 2 H+ | cytosol | 3.6.1.19, 3.6.1.23 | ntr:B0W44_04475 or cdf:CD630_24030 or cst:CLOST_0588 or fat:DVK85_12320 | -
Dcmp Aminohydrolase | dCMP + H2O + H+ ⇌ NH3 + dUMP | cytosol | 3.5.4.12 | cdf:CD630_34770 or cdf:CD630_18990 | -
5'-Nucleotidase (Dump) | H2O + dUMP → Phosphate + Deoxyuridine | cytosol | 3.1.3.5 | caqu:CAQU_08040 or cdc:CD196_2377 or tco:Theco_1499 or cck:Ccar_23420 | -
Deoxycytidine aminohydrolase | H2O + H+ + Deoxycytidine ⇌ NH3 + Deoxyuridine | cytosol | 3.5.4.14, 3.5.4.5 | cdc:CD196_0730 or cdf:CD630_24380 | -
5,10-Methylenetetrahydrofolate:dUMP C-methyltransferase | 5-10-Methylenetetrahydrofolate + dUMP → dTMP + Dihydrofolate | cytosol | 2.1.1.45 | cdc:CD196_0055 | -
5'-nucleotidase (dTMP) | dTMP + H2O → Phosphate + Thymidine | cytosol | 3.1.3.35, 3.1.3.5 | caqu:CAQU_08040 or cdc:CD196_2377 or tco:Theco_1499 or cck:Ccar_23420 | -
5,10-Methylenetetrahydrofolate,Nadph:Dump C-Methyltransferase | 5-10-Methylenetetrahydrofolate + dUMP + FADH2 ⇌ FAD + Tetrahydrofolate + dTMP | cytosol | 2.1.1.148 | cdf:CD630_00540 | -
2',3'-Cyclic UMP 3'-nucleotidohydrolase | 2',3'-Cyclic UMP + H2O ⇌ 3'-UMP + H+ | cytosol | 3.1.4.16 | psor:RSJ16_04585 or psor:RSJ16_04590 or cck:Ccar_23420 | -
3'-nucleotidase (3'-UMP) | H2O + 3'-UMP → Uridine + Phosphate | cytosol | 3.1.3.6 | psor:RSJ16_04585 or psor:RSJ16_04590 or cck:Ccar_23420 | -
2',3'-Cyclic CMP 3'-nucleotidohydrolase | 2',3'-Cyclic CMP + H2O ⇌ 3'-CMP + H+ | cytosol | 3.1.4.16 | psor:RSJ16_04585 or psor:RSJ16_04590 or cck:Ccar_23420 | -
3'-nucleotidase (3'-cMP) | H2O + 3'-CMP → Cytidine + Phosphate | cytosol | 3.1.3.6 | psor:RSJ16_04585 or psor:RSJ16_04590 or cck:Ccar_23420 | -
CARBPSYN-RXN | H2CO3 + H2O + 2 ATP + L-Glutamine → Carbamoylphosphate + 2 ADP + Phosphate + L-Glutamate + 2 H+ | cytosol | 6.3.5.5 | cdf:CD630_35890 or cdc:CD196_3382 or ctc:CTC_01706 or cdf:CD630_35880 or haxi:HAALTHF_04080n or cdc:CD196_3383 | -
Thioredoxin Reductase (Nadph) | NADPH + H+ + trdox ⇌ NADP + trdrd | cytosol | 1.6.4.5, 1.8.1.9 | mkr:MKOR_10210 or mcht:MCHIJ_41150 or cdf:CD630_23560 or pdc:CDIF630_01876 or chy:CHY_0560 or cdf:CD630_21170 | -
Cytidylate Kinase | ATP + CMP + H+ ⇌ ADP + CDP | cytosol | 2.7.4.14, 2.7.4.25 | cdc:CD196_1736 | -
5'-Nucleotidase (Dcmp) | H2O + dCMP → Deoxycytidine + Phosphate | cytosol | 3.1.3.-, 3.1.3.5 | caqu:CAQU_08040 or cdc:CD196_2377 or tco:Theco_1499 or cck:Ccar_23420 | -
Cytidine-5'-Monophosphate Phosphohydrolase | H2O + CMP → Phosphate + Cytidine | cytosol | 3.1.3.5, 3.1.3.91 | caqu:CAQU_08040 or cdc:CD196_2377 or tco:Theco_1499 or cck:Ccar_23420 | -
3-Hydroxypropionate:Nadp+ Oxidoreductase | Hydracrylic acid + NADP ⇌ 3-Oxopropanoate + NADPH + H+ | cytosol | 1.1.1.-, 1.1.1.298 | ccun:CCUN_0826 | -
Dihydropyrimidinase | Hydrouracil + H2O ⇌ H+ + 3-Ureidopropanoate | cytosol | 3.5.2.2 | cdc:CD196_1947 or cdf:CD630_31780 | -
Beta-ureidopropionase | 3-Ureidopropanoate + H2O + 2 H+ → CO2 + NH3 + beta-Alanine | cytosol | 3.5.1.6 | rge:RGE_10000 | -
5,6-Dihydrothymine amidohydrolase | Dihydrothymine + H2O ⇌ 3-Ureidoisobutyrate + H+ | cytosol | 3.5.2.2 | cdc:CD196_1947 or cdf:CD630_31780 | -
3-Ureidoisobutyrate amidohydrolase | 3-Ureidoisobutyrate + H2O + 2 H+ → L-3-Amino-isobutyrate + CO2 + NH3 | cytosol | 3.5.1.6 | rge:RGE_10000 | -
ODCase | H+ + Orotidylic acid → CO2 + UMP | cytosol | 4.1.1.23 | cdc:CD196_3384 | -
P1,P4-Bis(5'-Uridyl)-Tetraphosphate Uridylohydrolase | UppppU + H2O → UTP + H+ + UMP | cytosol | 3.6.1.17 | tth:TT_C1859 | -
CTP synthase | H2O + ATP + L-Glutamine + UTP → ADP + Phosphate + L-Glutamate + CTP + 2 H+ | cytosol | 6.3.4.2 | hhm:BN341_18130 | -
Utp:Ammonia Ligase (Adp-Forming) | ATP + NH3 + UTP → ADP + Phosphate + CTP + 2 H+ | cytosol | 6.3.4.2 | hhm:BN341_18130 | -
Cytosine aminohydrolase | H2O + H+ + Cytosine → NH3 + Uracil | cytosol | 3.5.4.1 | loki:Lokiarch_40350 | -

Subsystem: Pyrimidine metabolism